Pathway: Biosynthesis of nucleotide sugars - Alistipes dispar
KEGG pathway ada01250
Organism: Alistipes dispar (Prokaryotes > Bacteria > Bacteroidota > Alistipes)
Projected from a reference pathway through KEGG orthologs, so not all of it need apply to this organism.
Class: Pathway map

CMP-KDO biosynthesis, ribulose-5P => CMP-KDO (module M00063, complete in this genome):
1. D-Ribulose 5-phosphate => D-Arabinose 5-phosphate. D-Arabinose 5-phosphate <=> D-Ribulose 5-phosphate (R01530, EC 5.3.1.13). Catalysed by arabinose-5-phosphate isomerase: kpsF (A5CPEGH6_18430).
2. D-Arabinose 5-phosphate => 3-Deoxy-D-manno-octulosonate 8-phosphate. 3-Deoxy-D-manno-octulosonate 8-phosphate + Orthophosphate <=> Phosphoenolpyruvate + D-Arabinose 5-phosphate + H2O (R03254, EC 2.5.1.55). Catalysed by 2-dehydro-3-deoxyphosphooctonate aldolase (KDO 8-P synthase): kdsA (A5CPEGH6_18420).
3. 3-Deoxy-D-manno-octulosonate 8-phosphate => 3-Deoxy-D-manno-octulosonate. 3-Deoxy-D-manno-octulosonate 8-phosphate + H2O <=> 3-Deoxy-D-manno-octulosonate + Orthophosphate (R03350, EC 3.1.3.45). Catalysed by 3-deoxy-D-manno-octulosonate 8-phosphate phosphatase (KDO 8-P phosphatase): kdsC (A5CPEGH6_11240).
4. 3-Deoxy-D-manno-octulosonate => CMP-3-deoxy-D-manno-octulosonate. CTP + 3-Deoxy-D-manno-octulosonate <=> Diphosphate + CMP-3-deoxy-D-manno-octulosonate (R03351, EC 2.7.7.38). Catalysed by 3-deoxy-manno-octulosonate cytidylyltransferase (CMP-KDO synthetase): kdsB (A5CPEGH6_18410).

dTDP-L-Rha biosynthesis, Glc-1P => dTDP-L-Rha (module M00793, complete in this genome):
1. D-Glucose 1-phosphate => dTDP-glucose. dTTP + D-Glucose 1-phosphate <=> Diphosphate + dTDP-glucose (R02328, EC 2.7.7.24). Catalysed by glucose-1-phosphate thymidylyltransferase: A5CPEGH6_05060, A5CPEGH6_13460, A5CPEGH6_15940.
2. dTDP-glucose => dTDP-4-oxo-6-deoxy-D-glucose. dTDP-glucose <=> dTDP-4-oxo-6-deoxy-D-glucose + H2O (R06513, EC 4.2.1.46). Catalysed by dTDP-glucose 4,6-dehydratase: A5CPEGH6_11260, A5CPEGH6_15910.
3. dTDP-4-oxo-6-deoxy-D-glucose <=> dTDP-4-dehydro-beta-L-rhamnose (R06514, EC 5.1.3.13). Catalysed by dTDP-4-dehydrorhamnose 3,5-epimerase: A5CPEGH6_05050, A5CPEGH6_13470, A5CPEGH6_15930.
4. dTDP-4-dehydro-beta-L-rhamnose => dTDP-L-rhamnose. dTDP-L-rhamnose + NADP+ <=> dTDP-4-dehydro-beta-L-rhamnose + NADPH + H+ (R02777, EC 1.1.1.133). Catalysed by dTDP-4-dehydrorhamnose reductase: A5CPEGH6_11250, A5CPEGH6_15920.

GDP-Man biosynthesis, Fru-6P => GDP-Man (module M01000, complete in this genome):
1. D-Fructose 6-phosphate <=> D-Mannose 6-phosphate. D-Mannose 6-phosphate <=> D-Fructose 6-phosphate (R00772, EC 5.3.1.8). Catalysed by mannose-6-phosphate isomerase: A5CPEGH6_19320.
2. D-Mannose 6-phosphate <=> D-Mannose 1-phosphate (R01818, EC 5.4.2.8). Catalysed by phosphomannomutase: A5CPEGH6_21920.
3. D-Mannose 1-phosphate => GDP-mannose. GTP + D-Mannose 1-phosphate <=> Diphosphate + GDP-mannose (R00885, EC 2.7.7.13). Catalysed by mannose-1-phosphate guanylyltransferase: A5CPEGH6_17960.

GDP-L-Fuc biosynthesis, GDP-Man => GDP-L-Fuc (module M01016, complete in this genome):
1. GDP-mannose => GDP-4-dehydro-6-deoxy-D-mannose. GDP-mannose <=> GDP-4-dehydro-6-deoxy-D-mannose + H2O (R00888, EC 4.2.1.47). Catalysed by GDPmannose 4,6-dehydratase: gmd (A5CPEGH6_13590).
2. GDP-4-dehydro-6-deoxy-D-mannose => GDP-L-fucose. GDP-L-fucose + NADP+ <=> GDP-4-dehydro-6-deoxy-D-mannose + NADPH + H+ (R05692, EC 1.1.1.271). Catalysed by GDP-L-fucose synthase: fcl (A5CPEGH6_13600).

UDP-GlcA/GalA biosynthesis, UDP-Glc => UDP-GlcA => UDP-GalA (module M00999, complete in this genome):
1. UDP-glucose => UDP-glucuronate. UDP-glucose + H2O + 2 NAD+ <=> UDP-glucuronate + 2 NADH + 2 H+ (R00286, EC 1.1.1.22). Catalysed by UDPglucose 6-dehydrogenase: A5CPEGH6_05010, A5CPEGH6_06200.
2. UDP-glucuronate <=> UDP-D-galacturonate (R01385, EC 5.1.3.6). Catalysed by UDP-glucuronate 4-epimerase: A5CPEGH6_05000.

UDP-Galf biosynthesis, UDP-Glc => UDP-Galf (module M01004, complete in this genome):
1. UDP-glucose <=> UDP-alpha-D-galactose (R00291, EC 5.1.3.2). Catalysed by UDP-glucose 4-epimerase: A5CPEGH6_11300.
2. UDP-alpha-D-galactose <=> UDP-alpha-D-galactofuranose (R00505, EC 5.4.99.9). Catalysed by UDP-galactopyranose mutase: glf (A5CPEGH6_04910), A5CPEGH6_13530.

UDP-Glc biosynthesis, Glc => UDP-Glc (module M00549, partly present):
1. alpha-D-Glucose => alpha-D-Glucose 6-phosphate. ATP + alpha-D-Glucose <=> ADP + alpha-D-Glucose 6-phosphate (R01786, EC 2.7.1.2). Catalysed by glucokinase: A5CPEGH6_12810, A5CPEGH6_16550, A5CPEGH6_19330, glk (A5CPEGH6_20980).
2. alpha-D-Glucose 6-phosphate => D-Glucose 1-phosphate. D-Glucose 1-phosphate <=> alpha-D-Glucose 6-phosphate (R00959, EC 5.4.2.2). Catalysed by phosphoglucomutase: A5CPEGH6_24140.
3. D-Glucose 1-phosphate => UDP-glucose. Reaction R00289. No gene is listed for this step.

Further reactions:
- UDP-N-acetyl-alpha-D-glucosamine => UDP-N-acetyl-3-(1-carboxyvinyl)-D-glucosamine. Phosphoenolpyruvate + UDP-N-acetyl-alpha-D-glucosamine <=> UDP-N-acetyl-3-(1-carboxyvinyl)-D-glucosamine + Orthophosphate (R00660, EC 2.5.1.7). Catalysed by UDP-N-acetylglucosamine 1-carboxyvinyltransferase: murA (A5CPEGH6_12670).
- UDP-N-acetyl-3-(1-carboxyvinyl)-D-glucosamine => UDP-N-acetylmuramate. UDP-N-acetylmuramate + NAD+ <=> UDP-N-acetyl-3-(1-carboxyvinyl)-D-glucosamine + NADH + H+ (R03191, EC 1.3.1.98). Catalysed by UDP-N-acetylmuramate dehydrogenase: murB (A5CPEGH6_07270).
- UDP-N-acetyl-3-(1-carboxyvinyl)-D-glucosamine => UDP-N-acetylmuramate. UDP-N-acetylmuramate + NADP+ <=> UDP-N-acetyl-3-(1-carboxyvinyl)-D-glucosamine + NADPH + H+ (R03192, EC 1.3.1.98). Catalysed by UDP-N-acetylmuramate dehydrogenase: murB.
- alpha-D-Galactose => alpha-D-Galactose 1-phosphate. ATP + alpha-D-Galactose <=> ADP + alpha-D-Galactose 1-phosphate (R01092, EC 2.7.1.6). Catalysed by galactokinase: A5CPEGH6_19230.
- alpha-D-Glucose 6-phosphate <=> D-Fructose 6-phosphate (R13199, EC 5.3.1.9). Catalysed by glucose-6-phosphate isomerase: pgi (A5CPEGH6_08490).
- UDP-L-arabinose <=> UDP-L-arabinofuranose (R09009, EC 5.4.99.9). Catalysed by UDP-galactopyranose mutase: glf, A5CPEGH6_13530.
- D-Fructose => D-Fructose 6-phosphate. ATP + D-Fructose <=> ADP + D-Fructose 6-phosphate (R00760, EC 2.7.1.4). Catalysed by fructokinase: A5CPEGH6_11570.

Modules complete in this genome:
- CMP-KDO biosynthesis, ribulose-5P => CMP-KDO (M00063)
- dTDP-L-Rha biosynthesis, Glc-1P => dTDP-L-Rha (M00793)
- GDP-L-Fuc biosynthesis, GDP-Man => GDP-L-Fuc (M01016)
- UDP-GlcA/GalA biosynthesis, UDP-Glc => UDP-GlcA => UDP-GalA (M00999)
- UDP-Galf biosynthesis, UDP-Glc => UDP-Galf (M01004)
- GDP-Man biosynthesis, Fru-6P => GDP-Man (M01000)
